One subsystem of blankName (saracardoso/Metabolic_Models), a genome-scale metabolic model of Homo sapiens: 40 reactions and 81 genes.

1. MAR03905, EC 1.1.1.1, 1.1.1.71
   ethanol + NAD+ => acetaldehyde + H+ + NADH  (cytosol)
   Genes: ADHFE1 or ADH6 or PTGR3 or ADH1A or ADH7 or ADH1B or ADH5 or ADH4 or ADH1C
   Evidence: PMID 10868354, 12491384, 12818203, 14674758, 15289102, 15299346, 15327949, 15682493, 15713978 Closed in the default model.

2. MAR04283, EC 1.2.1.5
   acetaldehyde + H2O + NADP+ => acetate + 2 H+ + NADPH  (cytosol)
   Genes: ALDH3B1 or ALDH3A1 or ALDH3B2 or ALDH1A3
   Evidence: PMID 16411662, 2060039, 7779080, 8155713, 8605195, 9228057 Closed in the default model.

3. MAR04097, EC 6.2.1.1
   acetate + ATP + CoA => acetyl-CoA + AMP + PPi  (cytosol)
   Genes: ACSS2
   Evidence: PMID 10843999, 11150295, 2884217, 4737256, 5995

4. MAR04133, EC 6.2.1.1
   acetate + ATP + H+ => acetyl adenylate + PPi  (cytosol)
   Genes: ACSS2
   Evidence: PMID 10843999, 14086739, 238571, 2901103

5. MAR04108, EC 6.2.1.1
   acetyl adenylate + CoA => acetyl-CoA + AMP + H+  (cytosol)
   Genes: ACSS2
   Evidence: PMID 10843999, 14086739, 238571, 2901103

6. MAR03907, EC 1.1.1.2
   ethanol + NADP+ => acetaldehyde + H+ + NADPH  (cytosol)
   Genes: AKR1A1

7. MAR04137, EC 1.2.4.1, 2.3.1.12, 1.8.1.4, 1.2.1.51
   CoA + NAD+ + pyruvate => acetyl-CoA + CO2 + NADH  (mitochondria)
   Genes: DLD and PDHX and (PDHA1 or PDHA2) and DLAT and PDHB
   Evidence: PMID 11079566, 2643922, 8548923, 2249846

8. MAR04281, EC 1.1.1.27
   H+ + NADH + pyruvate <=> L-lactate + NAD+  (peroxisome)
   Genes: LDHB or LDHA or UEVLD or LDHC or LDHAL6A or LDHAL6B
   Evidence: PMID 12042361, 17045662, 7449128, 9927705

9. MAR08357, EC 1.2.1.3
   acetaldehyde + H2O + NAD+ => acetate + 2 H+ + NADH  (mitochondria)
   Genes: ALDH3A2 or ALDH2 or ALDH1B1 or ALDH9A1 or ALDH7A1 Closed in the default model.

10. MAR04099, EC 6.2.1.1
   acetate + ATP + CoA => acetyl-CoA + AMP + PPi  (mitochondria)
   Genes: ACSS3 or ACSS1
   Evidence: PMID 10843999, 11150295, 2884217, 4737256, 5995 Closed in the default model.

11. MAR04360, EC 1.2.1.49
   H2O + methylglyoxal + NADP+ => 2 H+ + NADPH + pyruvate  (cytosol)
   Genes: PTGR3
   Evidence: PMID 20958, 4383524, 4391087, 6014, 7107625, 7107626, 7144586, 7763257, 7993370 Closed in the default model.

12. MAR04388, EC 1.1.1.27
   H+ + NADH + pyruvate <=> L-lactate + NAD+  (cytosol)
   Genes: LDHB or LDHA or UEVLD or LDHC or LDHAL6A or LDHAL6B
   Evidence: PMID 12042361, 17045662, 7449128, 9927705

13. MAR04363, EC 4.2.1.11
   2-phospho-D-glycerate <=> H2O + PEP  (cytosol)
   Genes: ENO1 or ENO3 or ENO2
   Evidence: PMID 3536714, 7357031

14. MAR04358, EC 2.7.1.40
   ADP + H+ + PEP => ATP + pyruvate  (cytosol)
   Genes: PKM or TMEM54 or PKLR or HCN3
   Evidence: PMID 1009117, 7154942

15. MAR04365, EC 5.4.2.11
   2-phospho-D-glycerate <=> 3-phospho-D-glycerate  (cytosol)
   Genes: PGAM2 or PGAM1 or BPGM or PGAM4
   Evidence: PMID 2840859, 6322090, 9688259

16. MAR04368, EC 2.7.2.3
   1,3-bisphospho-D-glycerate + ADP <=> 3-phospho-D-glycerate + ATP  (cytosol)
   Genes: CRISP3 or PGK1 or MIA3 or PGK2
   Evidence: PMID 367367, 4203909

17. MAR04370, EC 3.6.1.7
   1,3-bisphospho-D-glycerate + H2O => 3-phospho-D-glycerate + H+ + Pi  (cytosol)
   Genes: ACYP1 or ACYP2

18. MAR04371, EC 5.4.2.1, 5.4.2.4
   1,3-bisphospho-D-glycerate => 2,3-bisphospho-D-glycerate + H+  (cytosol)
   Genes: PGAM2 or PGAM1 or BPGM or PGAM4

19. MAR04372, EC 3.1.3.13
   2,3-bisphospho-D-glycerate + H2O => 3-phospho-D-glycerate + Pi  (cytosol)
   Genes: BPGM

20. MAR04373, EC 1.2.1.12
   1,3-bisphospho-D-glycerate + H+ + NADH <=> GAP + NAD+ + Pi  (cytosol)
   Genes: GAPDHS or GAPDH
   Evidence: PMID 12027953, 14993695, 3370218, 7144574

21. MAR04375, EC 4.1.2.13
   DHAP + GAP => fructose-1,6-bisphosphate  (cytosol)
   Genes: ALDOC or ALDOB or ALDOA or LOC112694756
   Evidence: PMID 10641038, 10797566, 12417303, 12676688, 1392515, 2752067 Closed in the default model.

22. MAR04377, EC 3.1.3.11
   fructose-1,6-bisphosphate + H2O => fructose-6-phosphate + Pi  (cytosol)
   Genes: FBP2 or FBP1
   Evidence: PMID 15295071, 214743, 3032541 Closed in the default model.

23. MAR04379, EC 2.7.1.11
   ATP + fructose-6-phosphate => ADP + fructose-1,6-bisphosphate + H+  (cytosol)
   Genes: PFKP or PFKL or PFKM
   Evidence: PMID 12049998, 5667967 Closed in the default model.

24. MAR04301, EC 2.7.1.11
   fructose-6-phosphate + UTP => fructose-1,6-bisphosphate + H+ + UDP  (cytosol)
   Genes: PFKP or PFKL or PFKM or CFAP410
   Evidence: PMID 11945275, 4276999 Closed in the default model.

25. MAR04381, EC 5.3.1.9
   fructose-6-phosphate <=> glucose-6-phosphate  (cytosol)
   Genes: GPI
   Evidence: PMID 2272676, 2843500

26. MAR07748, EC 5.3.1.9
   beta-D-glucose-6-phosphate <=> glucose-6-phosphate  (cytosol)
   Genes: GPI

27. MAR07749, EC 5.3.1.9
   beta-D-glucose-6-phosphate <=> fructose-6-phosphate  (cytosol)
   Genes: GPI

28. MAR04391, EC 5.3.1.1
   DHAP <=> GAP  (cytosol)
   Genes: TPI1
   Evidence: PMID 1168838, 15262334, 15522269, 1959537, 2339591

29. MAR04396, EC 5.4.2.2, 5.4.2.5, 5.4.2.6, 5.2.2.2
   glucose-1-phosphate => glucose-6-phosphate  (cytosol)
   Genes: PGM1 or PGM5 or PGM2
   Evidence: PMID 600270 Closed in the default model.

30. MAR04521, EC 3.1.3.9
   glucose-6-phosphate + H2O => glucose + Pi  (endoplasmic reticulum)
   Genes: G6PC1 or G6PC3 or G6PC2
   Evidence: PMID 12101013, 12485600, 1662952, 6291517, 6321405, 6935637

31. MAR06410, EC 1.2.4.1
   H+ + lipoamide + pyruvate => CO2 + S-acetyldihydrolipoamide  (mitochondria)
   Genes: (PDHA1 and PDHB) or (PDHA2 and PDHB)
   Evidence: PMID 18032470, 2323578, 2748588

32. MAR06412, EC 2.3.1.12
   CoA + S-acetyldihydrolipoamide => acetyl-CoA + dihydrolipoamide  (mitochondria)
   Genes: (DLD and PDHA1 and DLAT and PDHB) or (DLD and DLAT and PDHA2 and PDHB)
   Evidence: PMID 12108679, 14741190

33. MAR07745, EC 5.1.3.3
   beta-D-glucose <=> glucose  (cytosol)
   Genes: GALM

34. MAR04394, EC 2.7.1.1, 2.7.1.2, 2.7.1.147
   ATP + glucose => ADP + glucose-6-phosphate + H+  (cytosol)
   Genes: GCK or HKDC1 or HK1 or ADPGK or HK2 or HK3
   Evidence: PMID 16906315, 7061426, 7150652, 8717435 Closed in the default model.

35. MAR07746, EC 2.7.1.1, 2.7.1.2
   ATP + beta-D-glucose => ADP + beta-D-glucose-6-phosphate + H+  (cytosol)
   Genes: GCK or HKDC1 or HK1 or HK2 or HK3 Closed in the default model.

36. MAR07747, EC 2.7.1.147
   ADP + beta-D-glucose => AMP + beta-D-glucose-6-phosphate + H+  (cytosol)
   Genes: ADPGK

37. MAR08360, EC 1.11.1.6
   ethanol + H2O2 => acetaldehyde + 2 H2O  (peroxisome)
   Genes: CAT

38. MAR08757
   ethanol + H+ + NADPH + O2 => acetaldehyde + 2 H2O + NADP+  (cytosol)
   Genes: CYP2E1 Closed in the default model.

39. Glycerol-3-Phosphate Dehydrogenase (FAD), Mitochondrial, EC 1.1.99.5
   FAD [mitochondria] + sn-glycerol-3-phosphate [cytosol] => DHAP [cytosol] + FADH2 [mitochondria]
   Genes: GPD2
   Evidence: PMID 11385633, 8549872 Closed in the default model.

40. MAR04355, EC 4.1.2.13
   DHAP + erythrose-4-phosphate => sedoheptulose-1,7-bisphosphate  (cytosol)
   Genes: ALDOC or ALDOB or ALDOA or LOC112694756
   Evidence: PMID 10214945, 2198022, 4052378, 4084320, 6952783 Closed in the default model.

Genes: ADHFE1, ADH6, PTGR3, ADH1A, ADH7, ADH1B, ADH5, ADH4, ADH1C, AKR1A1, ACSS2, ACSS3, ACSS1, DLD, PDHX, PDHA1, PDHA2, DLAT, PDHB, LDHB, LDHA, UEVLD, LDHC, LDHAL6A, LDHAL6B, ALDH3B1, ALDH3A1, ALDH3B2, ALDH1A3, ALDH3A2, ALDH2, ALDH1B1, ALDH9A1, ALDH7A1, PFKP, PFKL, PFKM, CFAP410, ALDOC, ALDOB, ALDOA, LOC112694756, PKM, TMEM54, PKLR, HCN3, ENO1, ENO3, ENO2, PGAM2, PGAM1, BPGM, PGAM4, CRISP3, PGK1, MIA3, PGK2, ACYP1, ACYP2, GAPDHS, GAPDH, FBP2, FBP1, GPI, TPI1, GCK, HKDC1, HK1, ADPGK, HK2, HK3, PGM1, PGM5, PGM2, G6PC1, G6PC3, G6PC2, GALM, CAT, CYP2E1, GPD2

Subsystem: Glycolysis / Gluconeogenesis